ModelinRefCondition_mgdg181_9_c (bgoli/cbmpy-dev), a genome-scale metabolic model of an organism or community that the file does not name: subsystems with one or two reactions
The model file names no subsystems; reactions are grouped by the subsystem or pathway that their identifiers have in BiGG, VMH, KEGG or MetaCyc, so a group may be only a fragment of its pathway.

Nucleotide Metabolism
- ATP + Ammonium + UTP => ADP + 2 H+ + Phosphate + CTP in the cytosol. CTP synthase (NH3) (EC 6.3.4.2), no gene assigned.

Peptidoglycan biosynthesis
- Undecaprenyl-diphospho-N-acetylmuramoyl-(N-acetylglucosamine)-L-ala-D-glu-meso-2,6-diaminopimeloyl-D-ala-D-ala => H+ + Peptidoglycan subunit of Synechocystis sp. PCC8603 + Undecaprenyl diphosphate in the cytosol. Peptidoglycan subunit synthesis Synechocystis sp. PCC6803, no gene assigned.
- Peptidoglycan subunit of Synechocystis sp. PCC8603 [cytosol] => Peptidoglycan subunit of Synechocystis sp. PCC8603 [periplasm]. Flypase, no gene assigned.

Vitamin B6 metabolism
- O2 + Pyridoxine <=> Hydrogen peroxide + Pyridoxal in the cytosol. pyridoxine oxidase (EC 1.1.3.12, 1.4.3.5), no gene assigned.
- O2 + Pyridoxine 5'-phosphate <=> Hydrogen peroxide + Pyridoxal 5'-phosphate in the cytosol. pyridoxine 5'-phosphate oxidase, no gene assigned.

Butanoate metabolism
- H2O + Nicotinamide adenine dinucleotide phosphate + Succinic semialdehyde <=> 2 H+ + Nicotinamide adenine dinucleotide phosphate - reduced + Succinate in the cytosol. succinate-semialdehyde dehydrogenase (NADP) reversible, no gene assigned.
- CO2 + H2O <=> H+ + Bicarbonate in the cytosol. HCO3 equilibration reaction (EC 4.2.1.1), no gene assigned.

Glyoxylate Metabolism
- ATP + (R)-Glycerate => ADP + H+ + 3-Phospho-D-glycerate in the cytosol. glycerate kinase (EC 2.7.1.31), no gene assigned.
- H+ + 2 Glyoxylate => CO2 + 2-Hydroxy-3-oxopropanoate in the cytosol. glyoxalate carboligase (EC 4.1.1.47), no gene assigned.

Cofactor biosynthesis: Vitamin B12
- H2O + S-Adenosyl-L-methionine + Precorrin 5 => H+ + Acetate + S-Adenosyl-L-homocysteine + Precorrin 6A in the cytosol. Precorrin 5 <=> Precorrin 6X (EC 2.1.1.152), no gene assigned.
- H+ + Precorrin 8 => Hydrogenobyrinate in the cytosol. precorrin-8X methylmutase (EC 5.4.99.61), no gene assigned.

Tetrahydrobiopterin
- 2-Amino-4-hydroxy-6-(erythro-1,2,3-trihydroxypropyl)dihydropteridine triphosphate => Inorganic triphosphate + 6-Pyruvoyl-5,6,7,8-tetrahydropterin in the cytosol. 6-pyruvoyltetrahydropterin synthase (EC 4.2.3.12), no gene assigned.

ROS Detoxification
- 2 Hydrogen peroxide => O2 + 2 H2O in the cytosol. catalase (EC 1.11.1.21, 1.11.1.6), no gene assigned.

Heme Degradation
- 5 H+ + 3 O2 + 3 Nicotinamide adenine dinucleotide phosphate - reduced + Protoheme => 3 H2O + 3 Nicotinamide adenine dinucleotide phosphate + Biliverdin + Fe2+ + Carbon monoxide in the cytosol. Heme oxygenase 1 (EC 1.14.99.3), no gene assigned.
- H+ + Nicotinamide adenine dinucleotide phosphate - reduced + Biliverdin => Nicotinamide adenine dinucleotide phosphate + Bilirubin in the cytosol. Nad(p)h biliverdin reductase (EC 1.3.1.24), no gene assigned.

PHB byosynthesis
- H+ + Nicotinamide adenine dinucleotide phosphate - reduced + Acetoacetyl-CoA => Nicotinamide adenine dinucleotide phosphate + (R)-3-Hydroxybutyryl-CoA in the cytosol. acetoacetyl CoA reductase (EC 1.1.1.36), no gene assigned.
- (R)-3-Hydroxybutyryl-CoA + Growing PHB granule => Coenzyme A + PHB granule in the cytosol. PHB synthetasa, no gene assigned.

Respiration
- ATP + Diphosphate <=> ADP + Inorganic triphosphate in the cytosol. polyphosphate kinase, no gene assigned.

Carbon fixation
- O2 + D-Ribulose 1,5-bisphosphate => 2 H+ + 3-Phospho-D-glycerate + 2-Phosphoglycolate in the cytosol. Ribulose-bisphosphate carboxylase (EC 1.13.11, 4.1.1.39), no gene assigned.

TCA cycle
- Nicotinamide adenine dinucleotide + Dihydrolipoamide <=> H+ + Nicotinamide adenine dinucleotide - reduced + Lipoamide in the cytosol. Pyruvate dehydrogenase (dihydrolipoamide dehydrogenase) reversible (EC 1.8.1, 1.8.1.4), no gene assigned.

Amino Acid Metabolism
- Nicotinamide adenine dinucleotide + H2O + L-Glutamate 5-semialdehyde => 2 H+ + Nicotinamide adenine dinucleotide - reduced + L-Glutamate in the cytosol. puta3 (EC 1.2.1.88, 1.5.1.12), no gene assigned.

Sulfur Cysteine and methionine metabolism
- 8 H+ + 6 Reduced ferredoxin + Sulfite => 3 H2O + 6 Oxidized ferredoxin + Hydrogen sulfide in the cytosol. ferredoxin-sulfite reductase (EC 1.8.7.1), no gene assigned.

Nucleotides
- ATP + dIDP <=> ADP + dITP in the cytosol. nucleoside-diphosphate kinase (ATP_dIDP) (EC 2.7.4.6), no gene assigned.
- ATP + H+ + Sulfate => Diphosphate + Adenosine 5'-phosphosulfate in the cytosol. sulfate adenylyltransferase (EC 2.7.7.4), no gene assigned.

cyanophycin metabolism
- 2 H2O + Cyanophycin (multi-Larginyl-poli [L--aspartic acid]) polimer (n+2) => L-Aspartate + L-Arginine + Cyanophycin (multi-Larginyl-poli [L--aspartic acid]) polimer (n) in the cytosol. Cyanophycinase, no gene assigned.
- 2 ATP + L-Aspartate + L-Arginine + Cyanophycin (multi-Larginyl-poli [L--aspartic acid]) polimer (n) => 2 ADP + 2 H+ + 2 Phosphate + Cyanophycin (multi-Larginyl-poli [L--aspartic acid]) polimer (n+2) in the cytosol. Cyanophycin sinthetase, no gene assigned.

Central Metabolism
- Flavin adenine dinucleotide oxidized [cytosol] + Glycerol 3-phosphate [cytosol] => Dihydroxyacetone phosphate [cytosol] + FADH2 [extracellular space]. glycerol-3-phosphate dehydrogenase (FAD) (EC 1.1.5.3, 1.1.99.5), no gene assigned.
- CO2 + H2O + D-Ribulose 1,5-bisphosphate => 2 H+ + 2 3-Phospho-D-glycerate in the cytosol. ribulose-bisphosphate carboxylase (EC 4.1.1.39), no gene assigned.

Steroid biosynthesis
- Squalene => Diploptene in the cytosol. squalene mutase (cyclizing) (EC 5.4.99.17), no gene assigned.
- H2O + Squalene => Diplopterol in the cytosol. squalene mutase (cyclizing) (EC 4.2.1.129), no gene assigned.

Purine metabolism
- ATP + IDP <=> ADP + ITP in the cytosol. nucleoside-diphosphate kinase (ATP_IDP) (EC 2.7.4.6), no gene assigned.
- Diphosphate + 5-Amino-1-(5-Phospho-D-ribosyl)imidazole-4-carboxamide <=> 5-Phospho-alpha-D-ribose 1-diphosphate + C04051 in the cytosol. adenine phosphoribosyltransferase (EC 2.4.2.7), no gene assigned.

Sterol Metabolism
- H+ + Nicotinamide adenine dinucleotide phosphate - reduced + 2 Farnesyl diphosphate => Nicotinamide adenine dinucleotide phosphate + 2 Diphosphate + Squalene in the cytosol. Squalene synthase (EC 2.5.1.21), no gene assigned.

beta-Alanine metabolism
- Nicotinamide adenine dinucleotide + H2O + beta-Aminopropion aldehyde => 2 H+ + Nicotinamide adenine dinucleotide - reduced + beta-Alanine in the cytosol. beta-Aminopropion aldehyde_NAD+ oxidoreductase, no gene assigned.

Pyridoxine Metabolism
- 0.5 O2 + 2 H2O + Ammonium + Pyridoxal <=> 2 Hydrogen peroxide + Pyridoxamine in the cytosol. pyridoxal oxidase (EC 1.4.3.5), no gene assigned.

NAD Metabolism
- H+ + 5-Phospho-alpha-D-ribose 1-diphosphate + Nicotinamide => Diphosphate + NMN in the cytosol. NMN synthetase (EC 2.4.2.12), no gene assigned.
- ATP + H2O + L-Glutamine + Deamino-NAD+ => H+ + Nicotinamide adenine dinucleotide + Diphosphate + L-Glutamate + AMP in the cytosol. NAD synthase (glutamine-hydrolysing) (EC 6.3.5.1), no gene assigned.

Pyrimidine metabolism
- H+ + Phosphoenolpyruvate + IDP => Pyruvate + ITP in the cytosol. pyruvate kinase(5) (EC 2.7.1.40), no gene assigned.
- H+ + H2O + CTP => Ammonium + UTP in the cytosol. dCTP deaminase (EC 3.5.4.13), no gene assigned.

Hydrogen production
- H+ + Nicotinamide adenine dinucleotide phosphate - reduced <=> Nicotinamide adenine dinucleotide phosphate + H2 in the cytosol. Bidirectional [NiFe] Hydrogenase (EC 1.12.1.3, 1.12.1.5), no gene assigned.

Gluconeogenesis
- H+ + Pyruvate + Lipoamide => CO2 + S-Acetyldihydrolipoamide in the cytosol. pyruvate dehydrogenase (lipoamide) (EC 1.2.4.1), no gene assigned.
- Coenzyme A + S-Acetyldihydrolipoamide <=> Acetyl-CoA + Dihydrolipoamide in the cytosol. pyruvate dehydrogenase (dihydrolipoamide) reversible (EC 2.3.1.12, 2.3.1.168), no gene assigned.

Glycine, serine, alanine, and threonine metabolism
- ATP + L-Aspartate => ADP + 4-Phospho-L-aspartate in the cytosol. aspartate kinase, irreversible, no gene assigned.
- Nicotinamide adenine dinucleotide + L-Homoserine <=> H+ + Nicotinamide adenine dinucleotide - reduced + L-Aspartate 4-semialdehyde in the cytosol. homoserine dehydrogenase (NADH), no gene assigned.

Polyprenyl Metabolism
- Farnesyl diphosphate + 7 Isopentenyl diphosphate => 7 Diphosphate + all trans Decaprenyl diphosphate in the cytosol. decaprenyl synthase (EC 2.5.1.91), no gene assigned.
- Isopentenyl diphosphate + all trans Decaprenyl diphosphate => Diphosphate + Undecaprenyl diphosphate in the cytosol. undecaprenyl-diphosphate synthase, no gene assigned.

Phenylalanine metabolism
- O2 + Phenylpyruvate => CO2 + 2-Hydroxyphenylacetate in the cytosol. Phenylpyruvate_oxygen oxidoreductase (hydroxylating,decarboxylating) (EC 1.13.11.27), no gene assigned.

Transport, Outer Membrane
- Bicarbonate [extracellular space] <=> Bicarbonate [periplasm]. Bicarbonate transport via diffusion (extracellular to periplasm), no gene assigned.

Glycogen and sucrose metabolism
- D-Fructose 6-phosphate + UDPglucose => H+ + UDP + Sucrose 6-phosphate in the cytosol. sucrose phosphate synthase (EC 2.4.1.14), no gene assigned.
- H2O + Sucrose 6-phosphate => Phosphate + Sucrose in the cytosol. sucrose-phosphate phosphatase (EC 3.1.3.24), no gene assigned.

Tyrosine metabolism
- H+ + 3,4-Dihydroxymandelaldehyde + Nicotinamide adenine dinucleotide - reduced <=> 3,4-Dihydroxyphenylethyleneglycol + Nicotinamide adenine dinucleotide in the cytosol. 3,4-Dihydroxyphenylethyleneglycol_NAD+ oxidoreductase (EC 1.1.1.1), no gene assigned.
- 3-(4-Hydroxyphenyl)pyruvate + O2 => CO2 + Homogentisate in the cytosol. 4-Hydroxyphenylpyruvate_oxygen oxidoreductase (EC 1.13.11.27), no gene assigned.

Cholesterol metabolism
- Farnesyl diphosphate + Isopentenyl diphosphate => Diphosphate + Geranylgeranyl diphosphate in the cytosol. farnesyltranstransferase (EC 2.5.1.29), no gene assigned.

Thiamin Biosynthesis
- Oxidized ferredoxin + L-Cysteine + L-Tyrosine + 1-deoxy-D-xylulose => H+ + CO2 + H2O + Pyruvate + Ammonium + Reduced ferredoxin + 4-Hydroxy-benzyl alcohol + 4-Methyl-5-(2-hydroxyethyl)-thiazole in the cytosol. thiazole synthesis from xylulose, no gene assigned.

Thiamine metabolism
- 2 H+ + 5-amino-1-(5-phospho-D-ribosyl)imidazole => Phosphate + 4-Amino-5-hydroxymethyl-2-methylpyrimidine + Glycolaldehyde in the cytosol. 4-amino-5-hydroxymethyl-2-methylpyrimidine synthetase, no gene assigned.

CoA Biosynthesis
- ATP + L-Cysteine + D-4'-Phosphopantothenate => H+ + Diphosphate + AMP + N-((R)-4-Phosphopantothenoyl)-L-cysteine in the cytosol. 4'-Phosphopantothenate:L-cysteine ligase (EC 6.3.2, 6.3.2.5), no gene assigned.

Transport, extracellular
- Carbon monoxide [extracellular space] <=> Carbon monoxide [periplasm]. co transport via diffusion (extracellular to periplasm), no gene assigned.

Urea cycle/amino group metabolism
- H2O + L-Arginine => Urea + Ornithine in the cytosol. arginase (EC 3.5.3.1), no gene assigned.

Calvin cycle/Pentose phosphate pathway
- ATP + D-Ribulose 5-phosphate => ADP + H+ + D-Ribulose 1,5-bisphosphate in the cytosol. phosphoribulokinase (EC 2.7.1.19), no gene assigned.

Folate biosynthesis
- Dihydroneopterin => Glycolaldehyde + 2-Amino-4-hydroxy-6-hydroxymethyl-7,8-dihydropteridine in the cytosol. dihydroneopterin aldolase, no gene assigned.
- 4-Aminobenzoate + 2-Amino-4-hydroxy-6-hydroxymethyl-7,8-dihydropteridine => H2O + Dihydropteroate in the cytosol. Dihydropteroate synthase, no gene assigned.

Biomass and maintenance functions
- ATP + H2O => ADP + Phosphate + H+ in the cytosol. Nucleoside-triphosphatase (ATP) (EC 3.6.1.15, 3.6.1.3, 3.6.1.5), no gene assigned.

Galactose metabolism
- H+ + UTP + D-Glucose 1-phosphate <=> Diphosphate + UDPglucose in the cytosol. UTP-glucose-1-phosphate uridylyltransferase, no gene assigned.
- ATP + D-Galactose => ADP + H+ + alpha-D-Galactose 1-phosphate in the cytosol. galactokinase, no gene assigned.

IMP Biosynthesis
- CO2 + 5-amino-1-(5-phospho-D-ribosyl)imidazole <=> H+ + 5-amino-1-(5-phospho-D-ribosyl)imidazole-4-carboxylate in the cytosol. phosphoribosylaminoimidazole carboxylase (EC 4.1.1.21), no gene assigned.

Transport, ABC system
- ATP [cytosol] + H2O [cytosol] + Urea [periplasm] => ADP [cytosol] + H+ [cytosol] + Phosphate [cytosol] + Urea [cytosol]. Urea transport via ABC system (periplasm), no gene assigned.

Vitamin B12 metabolism
- H+ + L-Threonine O-3-phosphate => CO2 + D-1-Aminopropan-2-ol O-phosphate in the cytosol. threonine-phosphate decarboxylase, no gene assigned.

COA SYNTHESIS
- ATP + H+ + Pantetheine 4'-phosphate <=> Diphosphate + Dephospho-CoA in the cytosol. pantetheine-phosphate adenylyltransferase, no gene assigned.

Tryptophan metabolism
- Nicotinamide adenine dinucleotide + H2O + Indole-3-acetaldehyde => 2 H+ + Nicotinamide adenine dinucleotide - reduced + Indole-3-acetate in the cytosol. aldehyde dehydrogenase (indole-3-acetaldehyde, NAD) (EC 1.2.1.3), no gene assigned.

Peptidoglycan Metabolism
- ATP + D-Alanyl-D-alanine + Reduced ferredoxin + UDP-N-acetylmuramoyl-L-alanyl-gamma-D-glutamyl-L-lysine => ADP + Phosphate + Oxidized ferredoxin + UDP-N-acetylmuramoyl-L-alanyl-gamma-D-glutamyl-L-lysyl-D-alanyl-D-alanine in the cytosol. UDP-N-acetylmuramoyl-L-alanyl-D-glutamyl-L-lysyl-D-alanyl-D-alanine synthetase (gamma-glutamate) (EC 6.3.2.10), no gene assigned.

Glutathione metabolism
- Hydrogen peroxide + 2 Reduced glutathione <=> 2 H2O + Oxidized glutathione in the cytosol. glutathione peridoxase, no gene assigned.
- H2O + Reduced glutathione => L-Glutamate + Cys-Gly in the cytosol. glutathione hydralase (periplasmic) (EC 3.4.19, 3.4.19.13), no gene assigned.

Glycine and Serine Metabolism
- Nicotinamide adenine dinucleotide + 3-Phospho-D-glycerate => H+ + Nicotinamide adenine dinucleotide - reduced + 3-Phosphohydroxypyruvate in the cytosol. phosphoglycerate dehydrogenase reversible (EC 1.1.1.95), no gene assigned.
- 5,6,7,8-Tetrahydrofolate + L-Serine <=> H2O + Glycine + 5,10-Methylenetetrahydrofolate in the cytosol. glycine hydroxymethyltransferase, reversible (EC 2.1.2.1), no gene assigned.

Cofactor and Prosthetic Group Biosynthesis, Porphyrin and Chlorophyll Metabolism
- ATP + H2O + Co2+ + Hydrogenobyrinate a,c diamide => ADP + 2 H+ + Phosphate + Cob(II)yrinate a,c diamide in the cytosol. cobaltochelatase (EC 6.6.1.2), no gene assigned.

Heme synthesis
- L-Glutamate 1-semialdehyde => 5-Amino-4-oxopentanoate in the cytosol. glutamate-1-semialdehyde aminotransferase, no gene assigned.

Inositol phosphate metabolism
- D-Glucose 6-phosphate => 1D-myo-Inositol 1-phosphate in the cytosol. myo-Inositol-1-phosphate synthase (EC 5.5.1.4), no gene assigned.

Terpenoid Biosynthesis
- 3 H+ + 3 Nicotinamide adenine dinucleotide phosphate - reduced + Geranylgeranyl diphosphate => 3 Nicotinamide adenine dinucleotide phosphate + Phytyl diphosphate in the cytosol. geranylgeranyl diphosphate reductase (EC 1.3.1.83), no gene assigned.

Phenylalanine, tyrosine and tryptophan biosynthesis
- chorismate + Ammonium => H+ + Pyruvate + H2O + Anthranilate in the cytosol. Anthranilate synthase 2 (EC 4.1.3.27), no gene assigned.

Glycerolipid metabolism
- Nicotinamide adenine dinucleotide + H2O + D-Glyceraldehyde <=> 2 H+ + Nicotinamide adenine dinucleotide - reduced + (R)-Glycerate in the cytosol. D-Glyceraldehyde dehydrogenase (EC 1.2.1.3), no gene assigned.

Phylloquinone biosynthesis
- S-Adenosyl-L-methionine + Demethylphylloquinone => H+ + S-Adenosyl-L-homocysteine + Phylloquinone in the cytosol. demethylphylloquinone methyltransferase (EC 2.1.1.163), no gene assigned.

Glycine, serine and threonine metabolism
- L-Serine => Pyruvate + Ammonium in the cytosol. L-serine ammonia-lyase (EC 4.3.1.15, 4.3.1.17, 4.3.1.19), no gene assigned.

Methionine and cysteine metabolism
- Acetyl-CoA + L-Serine => Coenzyme A + O-Acetyl-L-serine in the cytosol. serine O-acetyltransferase, irreversible, no gene assigned.

Purine synthesis
- ATP + Glycine + 5-Phospho-beta-D-ribosylamine => ADP + H+ + Phosphate + N1-(5-Phospho-D-ribosyl)glycinamide in the cytosol. phosphoribosylglycinamide synthetase, no gene assigned.
- ATP + L-Aspartate + 5-amino-1-(5-phospho-D-ribosyl)imidazole-4-carboxylate <=> ADP + H+ + Phosphate + (S)-2-[5-Amino-1-(5-phospho-D-ribosyl)imidazole-4-carboxamido]succinate in the cytosol. phosphoribosylaminoimidazolesuccinocarboxamide synthase, no gene assigned.

UREA CYCLE
- 2 H+ + H2O + Urea => CO2 + 2 Ammonium in the cytosol. urease (EC 3.5.1.5), no gene assigned.

Photorespiration/Glyoxylate Degredation
- H+ + Oxalate => CO2 + Formate in the cytosol. oxalate decarboxylase (EC 4.1.1.2), no gene assigned.

Transport: Thylakoid Membrane
- O2 [thylakoid lumen] <=> O2 [cytosol]. O2 transport (diffusion), lumen, no gene assigned.
- H2O [thylakoid lumen] <=> H2O [cytosol]. H2O transport via diffusion (tilacoid), no gene assigned.

Aminosugar metabolism
- H2O + UDP-N-acetyl-D-glucosamine <=> H+ + UDP + N-Acetyl-D-mannosamine in the cytosol. UDP-N-acetyl-D-glucosamine 2-epimerase (Hydrolysis) (EC 3.2.1.183, 5.1.3.14, 5.1.3.7), no gene assigned.

Carbohydrate Metabolism
- (S)-2-Acetolactate + H+ <=> CO2 + R-Acetoin in the cytosol. Acetolactate decarboxylase (EC 4.1.1.5), no gene assigned.